Model Exported from COBRA Toolbox (ankueken/concordant_complexes): proline synthesis
Organism: Arabidopsis thaliana
13 reactions and 8 genes.

1. Glu kinase (GluK_c), EC 2.7.2.11
   ATP + Glutamate -> ADP + Glutamate 5-phosphate  (cytoplasm)
   Genes: gp_G@_TWO__G__THREE____NINE____EIGHT____ZERO____ZERO__ or gp_G@_THREE__G__FIVE____FIVE____SIX____ONE____ZERO__

2. GluSeA dehydrogenase (GluSeADH_c), EC 1.2.1.41
   NADPH + Glutamate 5-phosphate -> Orthophosphate + NADP+ + Glutamate 5-semialdehyde  (cytoplasm)
   Genes: gp_G@_THREE__G__FIVE____FIVE____SIX____ONE____ZERO__ or gp_G@_TWO__G__THREE____NINE____EIGHT____ZERO____ZERO__

3. spontaneous (GluSeADA_c)
   Glutamate 5-semialdehyde -> H+, proton + H2O, water + 1-Pyrroline-5-carboxylate  (cytoplasm)
   Genes: __45__

4. P5C reductase (P5CRNAD_c), EC 1.5.1.2
   H+, proton + NADH + 1-Pyrroline-5-carboxylate -> NAD+ + Proline  (cytoplasm)
   Genes: gp_G@_FIVE__G__ONE____FOUR____EIGHT____ZERO____ZERO__

5. Glu kinase (GluK_h), EC 2.7.2.11
   ATP + Glutamate -> ADP + Glutamate 5-phosphate  (unknownCompartment2)
   Genes: gp_G@_TWO__G__THREE____NINE____EIGHT____ZERO____ZERO__ or gp_G@_THREE__G__FIVE____FIVE____SIX____ONE____ZERO__

6. GluSeA dehydrogenase (GluSeADH_h), EC 1.2.1.41
   H+, proton + NADPH + Glutamate 5-phosphate -> NADP+ + Orthophosphate + Glutamate 5-semialdehyde  (unknownCompartment2)
   Genes: gp_G@_THREE__G__FIVE____FIVE____SIX____ONE____ZERO__ or gp_G@_TWO__G__THREE____NINE____EIGHT____ZERO____ZERO__

7. spontaneous (GluSeADA_h)
   Glutamate 5-semialdehyde -> H2O, water + H+, proton + 1-Pyrroline-5-carboxylate  (unknownCompartment2)
   Genes: __45__

8. Arginase_m, EC 3.5.3.1
   H+, proton + H2O, water + Arginine -> Ornithine + Urea  (mitochondrion)
   Genes: gp_G@_FOUR__G__ZERO____EIGHT____NINE____ZERO____ZERO__ or gp_G@_FOUR__G__ZERO____EIGHT____EIGHT____SEVEN____ZERO__

9. Orn aminotransferase (OrnAT_m), EC 2.6.1.13
   alpha-Ketoglutarate, 2-Oxoglutarate + Ornithine <-> Glutamate + Glutamate 5-semialdehyde  (mitochondrion)
   Genes: gp_G@_FIVE__G__FOUR____SIX____ONE____EIGHT____ZERO__

10. spontaneous (GluSeADA_m)
   Glutamate 5-semialdehyde -> H+, proton + H2O, water + 1-Pyrroline-5-carboxylate  (mitochondrion)
   Genes: __45__

11. Urease_m, EC 3.5.1.5
   H+, proton + H2O, water + Urea -> CO2, carbon dioxide + 2 Ammonia  (mitochondrion)
   Genes: gp_G@_ONE__G__SIX____SEVEN____FIVE____FIVE____ZERO__

12. GluSeA dehydrogenase (GluSeADH_m), EC 1.2.1.41
   H+, proton + NADPH + Glutamate 5-phosphate -> Orthophosphate + NADP+ + Glutamate 5-semialdehyde  (mitochondrion)
   Genes: gp_G@_THREE__G__FIVE____FIVE____SIX____ONE____ZERO__ or gp_G@_TWO__G__THREE____NINE____EIGHT____ZERO____ZERO__

13. Glu kinase (GluK_m), EC 2.7.2.11
   ATP + Glutamate -> ADP + Glutamate 5-phosphate  (mitochondrion)
   Genes: gp_G@_TWO__G__THREE____NINE____EIGHT____ZERO____ZERO__ or gp_G@_THREE__G__FIVE____FIVE____SIX____ONE____ZERO__